A KEGG organism pathway
Organism: Chiloscyllium plagiosum (whitespotted bambooshark) (Eukaryotes > Animals > other Vertebrates > Cartilaginous fishes)
Derived from the reference map by orthology, which does not show that the pathway is active here.

Reaction sequence 1 (genes listed for only part of it):
(1) 4-Hydroxybenzoate + all-trans-Polyprenyl diphosphate => 4-Hydroxy-3-polyprenylbenzoate. all-trans-Polyprenyl diphosphate + 4-Hydroxybenzoate <=> 4-Hydroxy-3-polyprenylbenzoate + Diphosphate (R05000, EC 2.5.1.39). Catalysed by 4-hydroxybenzoate polyprenyltransferase: coq2 (122552573).
(2) 4-Hydroxy-3-polyprenylbenzoate => 3,4-Dihydroxy-5-polyprenylbenzoate. 4-Hydroxy-3-polyprenylbenzoate + 2 Reduced [2Fe-2S] ferredoxin + Oxygen + 2 H+ <=> 3,4-Dihydroxy-5-polyprenylbenzoate + 2 Oxidized [2Fe-2S] ferredoxin + H2O (R08770, EC 1.14.15.45). Catalysed by 4-hydroxy-3-polyprenylbenzoate 5-hydroxylase / 2-methoxy-6-polyprenylphenol 4-hydroxylase: coq6 (122553383).
(3) 3,4-Dihydroxy-5-polyprenylbenzoate => 3-Methoxy-4-hydroxy-5-polyprenylbenzoate. 3,4-Dihydroxy-5-polyprenylbenzoate + S-Adenosyl-L-methionine <=> 3-Methoxy-4-hydroxy-5-polyprenylbenzoate + S-Adenosyl-L-homocysteine (R08771, EC 2.1.1.114). Catalysed by polyprenyldihydroxybenzoate methyltransferase / 3-demethylubiquinol 3-O-methyltransferase: coq3 (122539954).
(4) 3-Methoxy-4-hydroxy-5-polyprenylbenzoate => 2-Polyprenyl-6-methoxyphenol. 3-Methoxy-4-hydroxy-5-polyprenylbenzoate <=> 2-Polyprenyl-6-methoxyphenol + CO2 (R08772, EC 4.1.1.130). Catalysed by 4-hydroxy-3-methoxy-5-polyprenylbenzoate decarboxylase: coq4 (122564700).
(5) 2-Polyprenyl-6-methoxyphenol => 2-Methoxy-6-all-trans-polyprenyl-1,4-benzoquinol. 2-Polyprenyl-6-methoxyphenol + 2 Reduced [2Fe-2S] ferredoxin + Oxygen + 2 H+ <=> 2-Methoxy-6-all-trans-polyprenyl-1,4-benzoquinol + 2 Oxidized [2Fe-2S] ferredoxin + H2O (R13426, EC 1.14.15.46). Catalysed by 4-hydroxy-3-polyprenylbenzoate 5-hydroxylase / 2-methoxy-6-polyprenylphenol 4-hydroxylase: coq6.
(6) 2-Methoxy-6-all-trans-polyprenyl-1,4-benzoquinol => 5-Methoxy-2-methyl-3-(all-trans-polyprenyl)benzene-1,4-diol. S-Adenosyl-L-methionine + 2-Methoxy-6-all-trans-polyprenyl-1,4-benzoquinol <=> S-Adenosyl-L-homocysteine + 5-Methoxy-2-methyl-3-(all-trans-polyprenyl)benzene-1,4-diol (R09737, EC 2.1.1.201). Catalysed by 2-methoxy-6-polyprenyl-1,4-benzoquinol methylase: coq5 (122562777).
(7) 5-Methoxy-2-methyl-3-(all-trans-polyprenyl)benzene-1,4-diol => 2-Polyprenyl-3-methyl-6-methoxy-1,4-benzoquinone. Reaction R13456. No gene is listed for this step.
(8) 2-Polyprenyl-3-methyl-6-methoxy-1,4-benzoquinone => 2-Polyprenyl-3-methyl-5-hydroxy-6-methoxy-1,4-benzoquinone. 2-Polyprenyl-3-methyl-6-methoxy-1,4-benzoquinone + NADH + Oxygen <=> 2-Polyprenyl-3-methyl-5-hydroxy-6-methoxy-1,4-benzoquinone + NAD+ + H2O (R13408, EC 1.14.13.253). Catalysed by 3-demethoxyubiquinone 3-hydroxylase (NADH): coq7 (122560910).
(9) 2-Polyprenyl-3-methyl-5-hydroxy-6-methoxy-1,4-benzoquinone => Ubiquinone. 2-Polyprenyl-3-methyl-5-hydroxy-6-methoxy-1,4-benzoquinone + S-Adenosyl-L-methionine <=> Ubiquinone + S-Adenosyl-L-homocysteine (R08781, EC 2.1.1.64). Catalysed by polyprenyldihydroxybenzoate methyltransferase / 3-demethylubiquinol 3-O-methyltransferase: coq3.

Reaction sequence 2:
(1) D-Glucose 1-phosphate => UDP-glucose. UTP + D-Glucose 1-phosphate <=> Diphosphate + UDP-glucose (R00289, EC 2.7.7.9). Catalysed by UTP--glucose-1-phosphate uridylyltransferase: ugp2b (122553138).
(2) UDP-glucose => UDP-glucuronate. UDP-glucose + H2O + 2 NAD+ <=> UDP-glucuronate + 2 NADH + 2 H+ (R00286, EC 1.1.1.22). Catalysed by UDPglucose 6-dehydrogenase: ugdh (122551159), 122556434.
(3) UDP-glucuronate => beta-D-Glucuronoside. UDP-glucuronate + ROH <=> UDP + beta-D-Glucuronoside (R01383, EC 2.4.1.17). Catalysed by glucuronosyltransferase: 122540942, 122540943, 122540944, 122540945, 122540946, 122540948, 122542355, 122551392, 122551393, 122556861, ugt2a5 (122565115).
(4) beta-D-Glucuronoside => D-Glucuronate. H2O + beta-D-Glucuronoside <=> D-Glucuronate + Alcohol (R01478, EC 3.2.1.31). Catalysed by beta-glucuronidase: gusb (122564074).
(5) D-Glucuronate => L-Gulonate. L-Gulonate + NADP+ <=> D-Glucuronate + NADPH + H+ (R01481, EC 1.1.1.2). Catalysed by alcohol dehydrogenase (NADP+): akr1a1a (122548885), akr1a1b (122554306).
(6) L-Gulonate => L-Gulono-1,4-lactone. L-Gulono-1,4-lactone + H2O <=> L-Gulonate (R02933, EC 3.1.1.17). Catalysed by gluconolactonase: 122550899, 122550900.
(7) L-Gulono-1,4-lactone => Ascorbate. L-Gulono-1,4-lactone + Oxygen <=> L-xylo-Hexulonolactone + Hydrogen peroxide (R03184, EC 1.1.3.8). Catalysed by L-gulonolactone oxidase: 122552567. Then: Ascorbate <=> L-xylo-Hexulonolactone (R00647). Non-enzymatic. Alternatively: L-Gulono-1,4-lactone + Oxygen <=> Ascorbate + Hydrogen peroxide (R10053, EC 1.1.3.8). Catalysed by L-gulonolactone oxidase: 122552567.

Reaction sequence 3:
(1) IMP => N6-(1,2-Dicarboxyethyl)-AMP. GTP + IMP + L-Aspartate <=> GDP + Orthophosphate + N6-(1,2-Dicarboxyethyl)-AMP (R01135, EC 6.3.4.4). Catalysed by adenylosuccinate synthase: adss2 (122552654), adss1 (122553565).
(2) N6-(1,2-Dicarboxyethyl)-AMP => AMP. N6-(1,2-Dicarboxyethyl)-AMP <=> Fumarate + AMP (R01083, EC 4.3.2.2). Catalysed by adenylosuccinate lyase: adsl (122542338).
(3) AMP => ADP. ATP + AMP <=> 2 ADP (R00127, EC 2.7.4.3). Catalysed by adenylate kinase: ak7b (122553377), ak5 (122554134), ak2 (122563561), ak8 (122564895), 122564928; adenylate kinase: ak6 (122558967); adenylate/nucleoside-diphosphate kinase: ak9 (122540027). Alternatively: Nucleoside triphosphate + AMP <=> NDP + ADP (R00333, EC 2.7.4.10). Catalysed by nucleoside-triphosphate--adenylate kinase: ak3 (122565159).
(4) ADP => ATP. ATP + NDP <=> ADP + Nucleoside triphosphate (R00331, EC 2.7.4.6). Catalysed by nucleoside-diphosphate kinase: nme6 (122552570), nme7 (122555166), 122560642, nme3 (122560868), 122562312; adenylate/nucleoside-diphosphate kinase: ak9.

Reaction sequence 4:
(1) UMP <=> UDP. ATP + UMP <=> ADP + UDP (R00158, EC 2.7.4.14). Catalysed by UMP-CMP kinase: cmpk1 (122554362); UMP-CMP kinase 2, mitochondrial: cmpk2 (122541579).
(2) UDP <=> UTP. ATP + UDP <=> ADP + UTP (R00156, EC 2.7.4.6). Catalysed by nucleoside-diphosphate kinase: nme6, nme7, 122560642, nme3, 122562312; adenylate/nucleoside-diphosphate kinase: ak9.
(3) UTP => CTP. ATP + UTP + Ammonia <=> ADP + Orthophosphate + CTP (R00571, EC 6.3.4.2). Catalysed by CTP synthase: 122563484. Alternatively: ATP + UTP + L-Glutamine + H2O <=> ADP + Orthophosphate + CTP + L-Glutamate (R00573, EC 6.3.4.2). Catalysed by CTP synthase: 122563484.
(4) CTP <=> CDP. ATP + CDP <=> ADP + CTP (R00570, EC 2.7.4.6). Catalysed by nucleoside-diphosphate kinase: nme6, nme7, 122560642, nme3, 122562312; adenylate/nucleoside-diphosphate kinase: ak9.

Reaction sequence 5:
(1) Tetrahydrofolate => 5,10-Methylenetetrahydrofolate. 5,10-Methylenetetrahydrofolate + Glycine + H2O <=> Tetrahydrofolate + L-Serine (R00945, EC 2.1.2.1). Catalysed by glycine hydroxymethyltransferase: shmt1 (122560776).
(2) 5,10-Methylenetetrahydrofolate <=> 5,10-Methenyltetrahydrofolate. 5,10-Methylenetetrahydrofolate + NADP+ <=> 5,10-Methenyltetrahydrofolate + NADPH (R01220, EC 1.5.1.5). Catalysed by methylenetetrahydrofolate dehydrogenase (NADP+) / methenyltetrahydrofolate cyclohydrolase / formyltetrahydrofolate synthetase: mthfd1b (122553329). Alternatively: 5,10-Methylenetetrahydrofolate + NAD+ <=> 5,10-Methenyltetrahydrofolate + NADH (R01218, EC 1.5.1.15). Catalysed by methylenetetrahydrofolate dehydrogenase(NAD+) / 5,10-methenyltetrahydrofolate cyclohydrolase: mthfd2 (122543142).
(3) 5,10-Methenyltetrahydrofolate <=> 10-Formyltetrahydrofolate. 5,10-Methenyltetrahydrofolate + H2O <=> 10-Formyltetrahydrofolate + H+ (R01655, EC 3.5.4.9). Catalysed by methylenetetrahydrofolate dehydrogenase (NADP+) / methenyltetrahydrofolate cyclohydrolase / formyltetrahydrofolate synthetase: mthfd1b; methylenetetrahydrofolate dehydrogenase(NAD+) / 5,10-methenyltetrahydrofolate cyclohydrolase: mthfd2.
(4) 10-Formyltetrahydrofolate => Tetrahydrofolate. Tetrahydrofolate + Formate + ATP <=> ADP + Orthophosphate + 10-Formyltetrahydrofolate (R00943, EC 6.3.4.3). Catalysed by methylenetetrahydrofolate dehydrogenase (NADP+) / methenyltetrahydrofolate cyclohydrolase / formyltetrahydrofolate synthetase: mthfd1b; monofunctional C1-tetrahydrofolate synthase, mitochondrial: mthfd1l (122553269).

Reaction sequence 6:
(1) Pantothenate => D-4'-Phosphopantothenate. ATP + Pantothenate <=> ADP + D-4'-Phosphopantothenate (R03018, EC 2.7.1.33). Catalysed by type II pantothenate kinase: 122554916, 122556766, 122561380.
(2) D-4'-Phosphopantothenate => (R)-4'-Phosphopantothenoyl-L-cysteine. ATP + D-4'-Phosphopantothenate + L-Cysteine <=> AMP + Diphosphate + (R)-4'-Phosphopantothenoyl-L-cysteine (R04230, EC 6.3.2.51). Catalysed by phosphopantothenate---cysteine ligase (ATP): ppcs (122540249).
(3) (R)-4'-Phosphopantothenoyl-L-cysteine => Pantetheine 4'-phosphate. (R)-4'-Phosphopantothenoyl-L-cysteine <=> Pantetheine 4'-phosphate + CO2 (R03269, EC 4.1.1.36). Catalysed by phosphopantothenoylcysteine decarboxylase: ppcdc (122542637).
(4) Pantetheine 4'-phosphate => Dephospho-CoA. ATP + Pantetheine 4'-phosphate <=> Diphosphate + Dephospho-CoA (R03035, EC 2.7.7.3). Catalysed by phosphopantetheine adenylyltransferase / dephospho-CoA kinase: coasy (122565523).
(5) Dephospho-CoA => CoA. ATP + Dephospho-CoA <=> ADP + CoA (R00130, EC 2.7.1.24). Catalysed by phosphopantetheine adenylyltransferase / dephospho-CoA kinase: coasy.

Reaction sequence 7:
(1) GTP => (8S)-3',8-Cyclo-7,8-dihydroguanosine 5'-triphosphate. GTP + S-Adenosyl-L-methionine + Reduced acceptor <=> (8S)-3',8-Cyclo-7,8-dihydroguanosine 5'-triphosphate + 5'-Deoxyadenosine + L-Methionine + Acceptor (R09394, EC 4.1.99.22). Catalysed by GTP 3',8-cyclase / cyclic pyranopterin monophosphate synthase: mocs1 (122547327).
(2) (8S)-3',8-Cyclo-7,8-dihydroguanosine 5'-triphosphate => Precursor Z. (8S)-3',8-Cyclo-7,8-dihydroguanosine 5'-triphosphate + H2O <=> Precursor Z + Diphosphate (R11372, EC 4.6.1.17). Catalysed by GTP 3',8-cyclase / cyclic pyranopterin monophosphate synthase: mocs1.
(3) Precursor Z => Molybdopterin. Precursor Z + 2 Thiocarboxy-[sulfur-carrier protein] <=> Molybdopterin + 2 Sulfur-carrier protein (R09395, EC 2.8.1.12). Catalysed by molybdopterin synthase catalytic subunit: 122549100.
(4) Molybdopterin => Adenylated molybdopterin. ATP + Molybdopterin <=> Diphosphate + Adenylated molybdopterin (R09726, EC 2.7.7.75). Catalysed by gephyrin: 122553706.
(5) Adenylated molybdopterin => Molybdoenzyme molybdenum cofactor. Adenylated molybdopterin + Molybdate <=> Molybdoenzyme molybdenum cofactor + AMP + H2O (R09735, EC 2.10.1.1). Catalysed by gephyrin: 122553706.

Reaction sequence 8:
(1) Octanoyl-[acp] => [Glycine cleavage system H]-N6-octanoyl-L-lysine. Octanoyl-[acp] + Glycine cleavage system H <=> [Glycine cleavage system H]-N6-octanoyl-L-lysine + Acyl-carrier protein (R12428, EC 2.3.1.181). Catalysed by lipoyl(octanoyl) transferase 2: lipt2 (122550978).
(2) [Glycine cleavage system H]-N6-octanoyl-L-lysine => Dihydrolipoylprotein. [Glycine cleavage system H]-N6-octanoyl-L-lysine + [Fe-S] cluster scaffold protein carrying a [4Fe-4S]2+ cluster + 2 S-Adenosyl-L-methionine + 2 Reduced [2Fe-2S] ferredoxin + 8 H+ <=> Dihydrolipoylprotein + [Fe-S] cluster scaffold protein + 2 Hydrogen sulfide + 4 Fe2+ + 2 L-Methionine + 2 5'-Deoxyadenosine + 2 Oxidized [2Fe-2S] ferredoxin (R12424, EC 2.8.1.8). Catalysed by lipoyl synthase: lias (122551167).
(3) Dihydrolipoylprotein => Enzyme N6-(dihydrolipoyl)lysine. Dihydrolipoylprotein + Lipoyl-carrier protein E2 <=> Glycine cleavage system H + Enzyme N6-(dihydrolipoyl)lysine (R12432, EC 2.3.1.204). Catalysed by lipoyltransferase 1: lipt1 (122550862).

Reaction sequence 9:
(1) L-Glutamate => gamma-L-Glutamyl-L-cysteine. ATP + L-Glutamate + L-Cysteine <=> ADP + Orthophosphate + gamma-L-Glutamyl-L-cysteine (R00894, EC 6.3.2.2). Catalysed by glutamate---cysteine ligase catalytic subunit: gclc (122542149); glutamate---cysteine ligase regulatory subunit: 122552377, gclm (122554190).
(2) gamma-L-Glutamyl-L-cysteine => Glutathione. ATP + gamma-L-Glutamyl-L-cysteine + Glycine <=> ADP + Orthophosphate + Glutathione (R00497, EC 6.3.2.3). Catalysed by glutathione synthase: gss (122560274).

Reaction sequence 10 (genes listed for only part of it):
(1) L-Glutamate => L-Glutamyl-tRNA(Glu). tRNA(Glu) + L-Glutamate + ATP <=> L-Glutamyl-tRNA(Glu) + Diphosphate + AMP (R05578, EC 6.1.1.17). Catalysed by glutamyl-tRNA synthetase: ears2 (122560720); bifunctional glutamyl/prolyl-tRNA synthetase: eprs1 (122552809).
(2) L-Glutamyl-tRNA(Glu) => (S)-4-Amino-5-oxopentanoate. Reaction R04109. No gene is listed for this step.
(3) (S)-4-Amino-5-oxopentanoate => 5-Aminolevulinate. Reaction R02272. No gene is listed for this step.
(4) 5-Aminolevulinate => Porphobilinogen. 2 5-Aminolevulinate <=> Porphobilinogen + 2 H2O (R00036, EC 4.2.1.24). Catalysed by porphobilinogen synthase: alad (122564707).
(5) Porphobilinogen => Hydroxymethylbilane. 4 Porphobilinogen + H2O <=> Hydroxymethylbilane + 4 Ammonia (R00084, EC 2.5.1.61). Catalysed by hydroxymethylbilane synthase: hmbsb (122541136).
(6) Hydroxymethylbilane => Uroporphyrinogen III. Hydroxymethylbilane <=> Uroporphyrinogen III + H2O (R03165, EC 4.2.1.75). Catalysed by uroporphyrinogen-III synthase: uros (122561146).
(7) Uroporphyrinogen III => Coproporphyrinogen III. Uroporphyrinogen III <=> Coproporphyrinogen III + 4 CO2 (R03197, EC 4.1.1.37). Catalysed by uroporphyrinogen decarboxylase: urod (122547272).
(8) Coproporphyrinogen III => Protoporphyrinogen IX. Coproporphyrinogen III + Oxygen <=> Protoporphyrinogen IX + 2 CO2 + 2 H2O (R03220, EC 1.3.3.3). Catalysed by coproporphyrinogen III oxidase: cpox (122547177).
(9) Protoporphyrinogen IX => Protoporphyrin. Reaction R03222 or R09489 or R12605. No gene is listed for this step.
(10) Protoporphyrin => Heme. Protoporphyrin + Fe2+ <=> Heme + 2 H+ (R00310, EC 4.98.1.1). Catalysed by protoporphyrin/coproporphyrin ferrochelatase: fech (122540412).

Reaction sequence 11 (genes listed for only part of it):
(1) L-Tryptophan => L-Formylkynurenine. L-Tryptophan + Oxygen <=> L-Formylkynurenine (R00678, EC 1.13.11.11, 1.13.11.52). Catalysed by tryptophan 2,3-dioxygenase: 122559359; indoleamine 2,3-dioxygenase: ido1 (122543131).
(2) L-Formylkynurenine => L-Kynurenine. L-Formylkynurenine + H2O <=> Formate + L-Kynurenine (R01959, EC 3.5.1.9). Catalysed by arylformamidase: afmid (122562221).
(3) L-Kynurenine => 3-Hydroxy-L-kynurenine. L-Kynurenine + Oxygen + NADPH + H+ <=> 3-Hydroxy-L-kynurenine + NADP+ + H2O (R01960, EC 1.14.13.9). Catalysed by kynurenine 3-monooxygenase: kmo (122552704).
(4) 3-Hydroxy-L-kynurenine => 3-Hydroxyanthranilate. 3-Hydroxy-L-kynurenine + H2O <=> 3-Hydroxyanthranilate + L-Alanine (R02668, EC 3.7.1.3). Catalysed by kynureninase: kynu (122551727).
(5) 3-Hydroxyanthranilate => 2-Amino-3-carboxymuconate semialdehyde. 3-Hydroxyanthranilate + Oxygen <=> 2-Amino-3-carboxymuconate semialdehyde (R02665, EC 1.13.11.6). Catalysed by 3-hydroxyanthranilate 3,4-dioxygenase: haao (122552769).
(6) 2-Amino-3-carboxymuconate semialdehyde => Quinolinate. Quinolinate + H2O <=> 2-Amino-3-carboxymuconate semialdehyde (R04293). Non-enzymatic.
(7) Quinolinate => Nicotinate D-ribonucleotide. Reaction R03348. No gene is listed for this step.
(8) Nicotinate D-ribonucleotide => Deamino-NAD+. ATP + Nicotinate D-ribonucleotide <=> Diphosphate + Deamino-NAD+ (R03005, EC 2.7.7.1, 2.7.7.18). Catalysed by nicotinamide mononucleotide adenylyltransferase: nmnat1 (122540118), nmnat2 (122554460), nmnat3 (122555834).
(9) Deamino-NAD+ => NAD+. ATP + Deamino-NAD+ + L-Glutamine + H2O <=> AMP + Diphosphate + NAD+ + L-Glutamate (R00257, EC 6.3.5.1). Catalysed by NAD+ synthase (glutamine-hydrolysing): nadsyn1 (122557615).

Reaction sequence 12:
(1) L-Glutamine => Carbamoyl phosphate. 2 ATP + L-Glutamine + HCO3- + H2O <=> 2 ADP + Orthophosphate + L-Glutamate + Carbamoyl phosphate (R00575, EC 6.3.5.5). Catalysed by carbamoyl-phosphate synthase / aspartate carbamoyltransferase / dihydroorotase: cad (122543481).
(2) Carbamoyl phosphate => N-Carbamoyl-L-aspartate. Carbamoyl phosphate + L-Aspartate <=> Orthophosphate + N-Carbamoyl-L-aspartate (R01397, EC 2.1.3.2). Catalysed by carbamoyl-phosphate synthase / aspartate carbamoyltransferase / dihydroorotase: cad.
(3) N-Carbamoyl-L-aspartate => (S)-Dihydroorotate. (S)-Dihydroorotate + H2O <=> N-Carbamoyl-L-aspartate (R01993, EC 3.5.2.3). Catalysed by carbamoyl-phosphate synthase / aspartate carbamoyltransferase / dihydroorotase: cad.
(4) (S)-Dihydroorotate => Orotate. (S)-Dihydroorotate + Quinone <=> Orotate + Hydroquinone (R01868, EC 1.3.5.2). Catalysed by dihydroorotate dehydrogenase: dhodh (122558308).
(5) Orotate + 5-Phospho-alpha-D-ribose 1-diphosphate => Orotidine 5'-phosphate. Orotidine 5'-phosphate + Diphosphate <=> Orotate + 5-Phospho-alpha-D-ribose 1-diphosphate (R01870, EC 2.4.2.10). Catalysed by uridine monophosphate synthetase: umps (122551925).
(6) Orotidine 5'-phosphate => UMP. Orotidine 5'-phosphate <=> UMP + CO2 (R00965, EC 4.1.1.23). Catalysed by uridine monophosphate synthetase: umps.

Reaction sequence 13 (genes listed for only part of it):
(1) L-Aspartate => Iminoaspartate. L-Aspartate + NAD+ <=> Iminoaspartate + NADH + H+ (R07410, EC 1.4.1.21). Catalysed by aspartate dehydrogenase: aspdh (122543220). Alternatively: L-Aspartate + NADP+ <=> Iminoaspartate + NADPH + H+ (R07407, EC 1.4.1.21). Catalysed by aspartate dehydrogenase: aspdh.
(2) Iminoaspartate => Quinolinate. Reaction R04292. No gene is listed for this step.
(3) Quinolinate => Nicotinate D-ribonucleotide. Reaction R03348. No gene is listed for this step.
(4) Nicotinate D-ribonucleotide => Deamino-NAD+. Reaction R03005 (nmnat1, nmnat2, nmnat3), as in step 8 of reaction sequence 11.
(5) Deamino-NAD+ => NAD+. Reaction R00257 (nadsyn1), as in step 9 of reaction sequence 11.

Reaction sequence 14:
(1) Octanoyl-[acp] => [Lipoyl-carrier protein E2]-N6-octanoyl-L-lysine. Octanoyl-[acp] + Lipoyl-carrier protein E2 <=> [Lipoyl-carrier protein E2]-N6-octanoyl-L-lysine + Acyl-carrier protein (R12427, EC 2.3.1.181). Catalysed by lipoyltransferase 1: lipt1.
(2) [Lipoyl-carrier protein E2]-N6-octanoyl-L-lysine => Enzyme N6-(dihydrolipoyl)lysine. [Lipoyl-carrier protein E2]-N6-octanoyl-L-lysine + [Fe-S] cluster scaffold protein carrying a [4Fe-4S]2+ cluster + 2 S-Adenosyl-L-methionine + 2 Reduced [2Fe-2S] ferredoxin + 8 H+ <=> Enzyme N6-(dihydrolipoyl)lysine + [Fe-S] cluster scaffold protein + 2 Hydrogen sulfide + 4 Fe2+ + 2 L-Methionine + 2 5'-Deoxyadenosine + 2 Oxidized [2Fe-2S] ferredoxin (R12423, EC 2.8.1.8). Catalysed by lipoyl synthase: lias.
(3) From the substrate of step 1: Octanoyl-[acp] => [Glycine cleavage system H]-N6-octanoyl-L-lysine. Reaction R12428 (lipt2), as in step 1 of reaction sequence 8.
(4) [Glycine cleavage system H]-N6-octanoyl-L-lysine => Dihydrolipoylprotein. Reaction R12424 (lias), as in step 2 of reaction sequence 8.

Further reactions:
  Malonyl-[acp] methyl ester => 3-Ketoglutaryl-[acp] methyl ester. Malonyl-[acp] methyl ester + Malonyl-[acyl-carrier protein] <=> 3-Ketoglutaryl-[acp] methyl ester + CO2 + Acyl-carrier protein (R10115, EC 2.3.1.179). Catalysed by 3-oxoacyl-[acyl-carrier-protein] synthase II: oxsm (122549659).
  Glutaryl-[acp] methyl ester => 3-Ketopimeloyl-[acp] methyl ester. Glutaryl-[acp] methyl ester + Malonyl-[acyl-carrier protein] <=> 3-Ketopimeloyl-[acp] methyl ester + CO2 + Acyl-carrier protein (R10119, EC 2.3.1.179). Catalysed by 3-oxoacyl-[acyl-carrier-protein] synthase II: oxsm.
  Riboflavin => FMN. ATP + Riboflavin <=> ADP + FMN (R00549, EC 2.7.1.26). Catalysed by riboflavin kinase: rfk (122561049).
  FMN => FAD. ATP + FMN <=> Diphosphate + FAD (R00161, EC 2.7.7.2). Catalysed by FAD synthetase: flad1 (122544748).
  5-Methoxy-2-methyl-3-(all-trans-polyprenyl)benzene-1,4-diol => 3-Demethylubiquinol. 5-Methoxy-2-methyl-3-(all-trans-polyprenyl)benzene-1,4-diol + Reduced acceptor + Oxygen <=> 3-Demethylubiquinol + Acceptor + H2O (R12067, EC 1.14.99.60). Catalysed by 3-demethoxyubiquinol 3-hydroxylase: coq7.
  Cob(II)yrinate a,c diamide => Adenosyl cobyrinate a,c diamide. 2 ATP + 2 Cob(II)yrinate a,c diamide + [Reduced NADPH---hemoprotein reductase] <=> 2 Triphosphate + 2 Adenosyl cobyrinate a,c diamide + [Oxidized NADPH---hemoprotein reductase] (R12184, EC 2.5.1.17). Catalysed by cob(I)alamin adenosyltransferase: mmab (122562397).
  Coproporphyrin III => Fe-coproporphyrin III. Fe-coproporphyrin III + 2 H+ <=> Coproporphyrin III + Fe2+ (R11329, EC 4.99.1.9). Catalysed by protoporphyrin/coproporphyrin ferrochelatase: fech.
  D-Fructose 6-phosphate => D-Mannose 6-phosphate. D-Mannose 6-phosphate <=> D-Fructose 6-phosphate (R00772, EC 5.3.1.8). Catalysed by mannose-6-phosphate isomerase: mpi (122542528).
  D-Mannose 6-phosphate <=> D-Mannose 1-phosphate (R01818, EC 5.4.2.8). Catalysed by phosphomannomutase: 122542026, pmm2 (122560683).
  D-Mannose 1-phosphate => GDP-mannose. GTP + D-Mannose 1-phosphate <=> Diphosphate + GDP-mannose (R00885, EC 2.7.7.13). Catalysed by mannose-1-phosphate guanylyltransferase: gmppaa (122551860), gmppb (122559130).
  Glycine => 5-Aminolevulinate. Succinyl-CoA + Glycine <=> 5-Aminolevulinate + CoA + CO2 (R00830, EC 2.3.1.37). Catalysed by 5-aminolevulinate synthase: 122545653, alas1 (122558948).
  Dihydropteroate => Dihydrofolate. ATP + Dihydropteroate + L-Glutamate <=> ADP + Orthophosphate + Dihydrofolate (R02237, EC 6.3.2.17). Catalysed by folylpolyglutamate synthase: fpgs (122564915).
  Dihydrofolate <=> Tetrahydrofolate. Tetrahydrofolate + NAD+ <=> Dihydrofolate + NADH + H+ (R00936, EC 1.5.1.3). Catalysed by dihydrofolate reductase: dhfr (122559037), 122559801.
  Dihydrofolate <=> Tetrahydrofolate. Tetrahydrofolate + NADP+ <=> Dihydrofolate + NADPH + H+ (R00939, EC 1.5.1.3). Catalysed by dihydrofolate reductase: dhfr, 122559801.
  2-Oxo-3-hydroxy-4-phosphobutanoate <=> O-Phospho-4-hydroxy-L-threonine. O-Phospho-4-hydroxy-L-threonine + 2-Oxoglutarate <=> 2-Oxo-3-hydroxy-4-phosphobutanoate + L-Glutamate (R05085, EC 2.6.1.52). Catalysed by phosphoserine aminotransferase: psat1 (122561147).
  Pyridoxine phosphate => Pyridoxal phosphate. Pyridoxine phosphate + Oxygen <=> Hydrogen peroxide + Pyridoxal phosphate (R00278, EC 1.4.3.5). Catalysed by pyridoxamine 5'-phosphate oxidase: pnpo (122539725).
  Thiamin monophosphate => Thiamine. Thiamin monophosphate + H2O <=> Thiamine + Orthophosphate (R02135, EC 3.1.3.1). Catalysed by alkaline phosphatase: alpl (122540199), 122555968.
  Thiamine => Thiamin diphosphate. ATP + Thiamine <=> AMP + Thiamin diphosphate (R00619, EC 2.7.6.2). Catalysed by thiamine pyrophosphokinase: tpk1 (122549917).
  L-Valine <=> 3-Methyl-2-oxobutanoic acid. L-Valine + 2-Oxoglutarate <=> 3-Methyl-2-oxobutanoic acid + L-Glutamate (R01214, EC 2.6.1.42). Catalysed by branched-chain amino acid aminotransferase: bcat2 (122542074), bcat1 (122561578).
  3-Aminopropanal => beta-Alanine. 3-Aminopropanal + NAD+ + H2O <=> beta-Alanine + NADH + H+ (R00904, EC 1.2.1.3). Catalysed by aldehyde dehydrogenase (NAD+): aldh16a1 (122542182), 122562400, 122563925, 122563929.
  7,8-Dihydroneopterin 3'-triphosphate => 7,8-Dihydroneopterin. 7,8-Dihydroneopterin 3'-triphosphate + 3 H2O <=> 7,8-Dihydroneopterin + 3 Orthophosphate (R04620, EC 3.1.3.1). Catalysed by alkaline phosphatase: alpl, 122555968.
  Vitamin K1 epoxide => Phylloquinone. Phylloquinone + Oxidized dithiothreitol + H2O <=> Vitamin K1 epoxide + Dithiothreitol (R03511, EC 1.17.4.4). Catalysed by vitamin-K-epoxide reductase (warfarin-sensitive): 122542369, vkorc1l1 (122564075).
  Heme => Heme O. Heme + H2O + trans,trans-Farnesyl diphosphate <=> Heme O + Diphosphate (R07411, EC 2.5.1.141). Catalysed by heme o synthase: cox10 (122562345).
  Heme O => Heme A. Heme O + H2O + 2 Acceptor <=> Heme A + 2 Reduced acceptor (R07412, EC 1.17.99.9). Catalysed by heme a synthase: cox15 (122561294).
  GTP => 7,8-Dihydroneopterin 3'-triphosphate. GTP + H2O <=> 7,8-Dihydroneopterin 3'-triphosphate + Formate (R00424, EC 3.5.4.16). Catalysed by GTP cyclohydrolase IA: gch2 (122552752), gch1 (122553618).
  7,8-Dihydroneopterin 3'-triphosphate => 6-Pyruvoyltetrahydropterin. 7,8-Dihydroneopterin 3'-triphosphate <=> 6-Pyruvoyltetrahydropterin + Triphosphate (R04286, EC 4.2.3.12). Catalysed by 6-pyruvoyltetrahydropterin/6-carboxytetrahydropterin synthase: pts (122562021).
  6-Pyruvoyltetrahydropterin => Tetrahydrobiopterin. Tetrahydrobiopterin + 2 NADP+ <=> 6-Pyruvoyltetrahydropterin + 2 NADPH + 2 H+ (R08208, EC 1.1.1.153). Catalysed by sepiapterin reductase: 122554146.
  2,3-Epoxymenaquinone => Menaquinone. 2,3-Epoxymenaquinone + Dithiothreitol <=> Menaquinone + Oxidized dithiothreitol + H2O (R09992, EC 1.17.4.4). Catalysed by vitamin-K-epoxide reductase (warfarin-sensitive): 122542369, vkorc1l1.
  NAD+ => NADP+. ATP + NAD+ <=> ADP + NADP+ (R00104, EC 2.7.1.23). Catalysed by NAD+ kinase: 122540462, 122556143, nadk2 (122556311).
  Dihydrofolate <=> Folate. Dihydrofolate + NAD+ <=> Folate + NADH + H+ (R02235, EC 1.5.1.3). Catalysed by dihydrofolate reductase: dhfr, 122559801.
  Folate => Tetrahydrofolate. Tetrahydrofolate + 2 NAD+ <=> Folate + 2 NADH + 2 H+ (R00937, EC 1.5.1.3). Catalysed by dihydrofolate reductase: dhfr, 122559801.
  Tetrahydrofolate <=> THF-L-glutamate. ATP + Tetrahydrofolate + L-Glutamate <=> ADP + Orthophosphate + THF-L-glutamate (R00942, EC 6.3.2.17). Catalysed by folylpolyglutamate synthase: fpgs.
  Folate => Tetrahydrofolate. Tetrahydrofolate + 2 NADP+ <=> Folate + 2 NADPH + 2 H+ (R00940, EC 1.5.1.3). Catalysed by dihydrofolate reductase: dhfr, 122559801.
  Dihydrofolate <=> Folate. Dihydrofolate + NADP+ <=> Folate + NADPH + H+ (R02236, EC 1.5.1.3). Catalysed by dihydrofolate reductase: dhfr, 122559801.
  Enzyme N6-(dihydrolipoyl)lysine <=> Enzyme N6-(lipoyl)lysine. Enzyme N6-(dihydrolipoyl)lysine + NAD+ <=> Enzyme N6-(lipoyl)lysine + NADH + H+ (R07618, EC 1.8.1.4). Catalysed by dihydrolipoyl dehydrogenase: dld (122563780).
  beta-Carotene => Retinal. beta-Carotene + Oxygen <=> 2 Retinal (R00032, EC 1.13.11.63). Catalysed by beta-carotene 15,15'-dioxygenase: 122558277.
  Pyridoxal <=> Pyridoxal phosphate. Pyridoxal phosphate + H2O <=> Pyridoxal + Orthophosphate (R00173, EC 3.1.3.74). Catalysed by pyridoxal phosphate phosphatase PHOSPHO2: phospho2 (122551582).
  Pyridoxal <=> Pyridoxal phosphate. ATP + Pyridoxal <=> ADP + Pyridoxal phosphate (R00174, EC 2.7.1.35). Catalysed by pyridoxine kinase: pdxka (122554862).
  L-Methionine => S-Adenosyl-L-methionine. Orthophosphate + Diphosphate + S-Adenosyl-L-methionine <=> ATP + L-Methionine + H2O (R00177, EC 2.5.1.6). Catalysed by S-adenosylmethionine synthetase: 122541757, mat2ab (122542987), mat2b (122556482).
  Cob(I)alamin => Cobamide coenzyme. ATP + Cob(I)alamin <=> Triphosphate + Cobamide coenzyme (R01492, EC 2.5.1.17). Catalysed by cob(I)alamin adenosyltransferase: mmab.
  Pyridoxine <=> Pyridoxine phosphate. ATP + Pyridoxine <=> ADP + Pyridoxine phosphate (R01909, EC 2.7.1.35). Catalysed by pyridoxine kinase: pdxka.
  Pyridoxine <=> Pyridoxine phosphate. Pyridoxine + Orthophosphate <=> Pyridoxine phosphate + H2O (R01911, EC 3.1.3.74). Catalysed by pyridoxal phosphate phosphatase PHOSPHO2: phospho2.
  Retinol <=> Retinal. Retinol + NAD+ <=> Retinal + NADH + H+ (R02124, EC 1.1.1.105). Catalysed by all-trans-retinol dehydrogenase (NAD+): sdr16c5b (122549479).
  3-(4-Hydroxyphenyl)pyruvate => Homogentisate. 3-(4-Hydroxyphenyl)pyruvate + Oxygen <=> Homogentisate + CO2 (R02521, EC 1.13.11.27). Catalysed by 4-hydroxyphenylpyruvate dioxygenase: hpda (122564100).
  L-Cysteine => [Enzyme]-S-sulfanylcysteine. [Enzyme]-cysteine + L-Cysteine <=> [Enzyme]-S-sulfanylcysteine + L-Alanine (R07460, EC 2.8.1.7). Catalysed by cysteine desulfurase: nfs1 (122548301).
  Retinol <=> Retinal. Retinol + NADP+ <=> Retinal + NADPH + H+ (R08379, EC 1.1.1.300). Catalysed by short-chain dehydrogenase/reductase 3: dhrs3b (122540237); retinol dehydrogenase 12: 122540832, 122549919, rdh12 (122553717); retinol dehydrogenase 13: 122553002.
  7,8-Dihydrobiopterin => Tetrahydrobiopterin. Tetrahydrobiopterin + NADP+ <=> 7,8-Dihydrobiopterin + NADPH + H+ (R11765, EC 1.5.1.3). Catalysed by dihydrofolate reductase: dhfr, 122559801.
  THF-polyglutamate <=> THF-polyglutamate. ATP + THF-polyglutamate(n) + L-Glutamate <=> ADP + Orthophosphate + THF-polyglutamate(n+1) (R04241, EC 6.3.2.17). Catalysed by folylpolyglutamate synthase: fpgs.
  THF-polyglutamate => Tetrahydrofolate. THF-polyglutamate + (n-1) H2O <=> Tetrahydrofolate + (n-1) L-Glutamate (R04242, EC 3.4.19.9). Catalysed by gamma-glutamyl hydrolase: 122543091, ggh (122549453), 122549454, 122561264.

The pathway described above: Biosynthesis of cofactors - Chiloscyllium plagiosum (whitespotted bambooshark)
KEGG pathway cpla01240
Class: Pathway map

Modules complete in this genome:
  Ubiquinone biosynthesis, eukaryotes, 4-hydroxybenzoate + polyprenyl-PP => ubiquinone (M00128)
  Ascorbate biosynthesis, animals, glucose-1P => ascorbate (M00129)
  Adenine ribonucleotide biosynthesis, IMP => ADP,ATP (M00049)
  Pyrimidine ribonucleotide biosynthesis, UMP => UDP/UTP,CDP/CTP (M00052)
  C1-unit interconversion, eukaryotes (M00141)
  Glutathione biosynthesis, glutamate => glutathione (M00118)
  Coenzyme A biosynthesis, pantothenate => CoA (M00120)
  Tetrahydrobiopterin biosynthesis, GTP => BH4 (M00842)
  Lipoic acid biosynthesis, eukaryotes, octanoyl-ACP => dihydrolipoyl-H (M00882)
  Lipoic acid biosynthesis, animals and bacteria, octanoyl-ACP => dihydrolipoyl-H => dihydrolipoyl-E2 (M00883)
  Molybdenum cofactor biosynthesis, GTP => molybdenum cofactor (M00880)
